One subsystem of Path2Models BMID000000142771, a genome-scale metabolic model of Helicobacter pylori Puno135: 1 reaction and 1 gene.
The model assigns no subsystems; reactions are grouped by the KEGG pathway of their KEGG reaction, so a group may be only a fragment of its pathway. Arrows are two-way because the pipeline did not curate directions.

reaction | equation | compartment | EC | gene rule | PMID
Acylamide aminohydrolase | H2O + benzamide ⇌ NH4(+) + benzoate | intracellular | 3.5.1.13, 3.5.1.4, 3.5.5.1 | HPPN135_01515 | -

Subsystem: Aminobenzoate degradation